Galactose metabolism in Lachnoanaerobaculum saburreum DSM 3986
Subsystem of AGORA2 Lachnoanaerobaculum saburreum DSM 3986, a genome-scale metabolic model of Lachnoanaerobaculum saburreum DSM 3986, version 2.01. It holds 5 reactions and 8 genes.
Reactions are grouped by the subsystem they have in other AGORA2 strains.

1. b-galactosidase, EC 3.2.1.23
   H2O + Lactose → D-Galactose + D-glucose  (cytoplasm)
   Genes: HMPREF0381_RS02360 or HMPREF0381_RS13670 or HMPREF0381_RS08945
   MetaNetX MNXR93705

2. Galactokinase, EC 2.7.1.6
   ATP + D-Galactose → ADP + D-galactopyranose 1-phosphate + H+  (cytoplasm)
   Genes: HMPREF0381_RS06310
   MetaNetX MNXR32659

3. Galactose-1-Phosphate Uridylyltransferase, EC 2.7.7.10, 2.7.7.64
   D-galactopyranose 1-phosphate + H+ + UTP ⇌ Diphosphate + UDP-D-galactose(2-)  (cytoplasm)
   Genes: HMPREF0381_RS00975
   Rhea 14212; KEGG R00502; MetaNetX MNXR100014

4. UDPglucose 4-Epimerase, EC 5.1.3.2
   UDPglucose ⇌ UDP-D-galactose(2-)  (cytoplasm)
   Genes: HMPREF0381_RS03760 or HMPREF0381_RS08275 or HMPREF0381_RS01935
   KEGG R00291; MetaNetX MNXR105057

5. UDPglucose-Hexose-1-Phosphate Uridylyltransferase, EC 2.7.7.12
   D-galactopyranose 1-phosphate + UDPglucose ⇌ D-Glucose 1-phosphate + UDP-D-galactose(2-)  (cytoplasm)
   KEGG R00955; MetaNetX MNXR105090

Genes: HMPREF0381_RS06310, HMPREF0381_RS00975, HMPREF0381_RS02360, HMPREF0381_RS13670, HMPREF0381_RS08945, HMPREF0381_RS03760, HMPREF0381_RS08275, HMPREF0381_RS01935